ec042 (PaulineGHG/aucomana): lipoprotein posttranslational modification
Organism: an organism or community that the file does not name
4 reactions and 4 genes.

- a [prolipoprotein]-L-cysteine + an L-1-phosphatidyl-sn-glycerol => a [prolipoprotein]-S-1,2-diacyl-sn-glyceryl-L-cysteine + H+ + sn-glycerol 1-phosphate in the cytosol. prolipoprotein diacylglyceryl transferase, encoded by EC042_3025.
- a [prolipoprotein]-S-1,2-diacyl-sn-glyceryl-L-cysteine + H2O => an (S-diacyl-sn-glyceryl)-L-cysteinyl-[apolipoprotein] + a lipoprotein signal peptide in the cytosol. lipoprotein signal peptidase, encoded by EC042_0029.
- an (S-diacyl-sn-glyceryl)-L-cysteinyl-[apolipoprotein] + a phosphoglyceride => an N-acyl-(S-diacyl-sn-glyceryl)-L-cysteinyl-[lipoprotein] + a 1-lyso-phospholipid + H+ in the cytosol. apolipoprotein N-acyltransferase, encoded by EC042_0692.
- a lipoprotein signal peptide + H2O => a peptide in the cytosol. RXN0-3201, encoded by EC042_1932.

Genes: EC042_0029, EC042_0692, EC042_3025, EC042_1932